Model Exported from COBRA Toolbox (Robaina/cgem_galapagos): genome-scale metabolic model of Prochlorococcus marinus subsp. pastoris str. CCMP1986
File prochlorococcus_standard_minmedia.xml in the GitHub repository Robaina/cgem_galapagos.

The model has 992 reactions, 800 metabolites and 592 genes. Metabolites by compartment: cytoplasm 679, extracellular 101, periplasm 7, unknownCompartment5 7, unknownCompartment2 6.

Subsystems (reactions, genes):
- Reactions with no subsystem: 195, 171
- Exchange Reaction: 75, 0
- Transport: 63, 50
- Porphyrin and chlorophyll metabolism: 48, 44
- Pyrimidine metabolism: 47, 28
- Purine metabolism: 40, 28
- Fatty acid biosynthesis: 39, 10
- Exchange and demand reactions: 25, 0
- Glycine, serine and threonine metabolism: 22, 20
- Aminoacyl-tRNA biosynthesis: 21, 23
- Carotenoid biosynthesis: 21, 8
- Fake Transport Reaction: 21, 0
- Cysteine and methionine metabolism: 19, 16
- Folate biosynthesis: 19, 13
- Phenylalanine, tyrosine and tryptophan biosynthesis: 19, 21
- Glycerolipid metabolism: 16, 8
- Valine, leucine and isoleucine biosynthesis: 16, 8
- Arginine and proline metabolism: 15, 12
- Terpenoid backbone biosynthesis: 15, 10
- Biomass Formation: 14, 14
- Biotin metabolism: 14, 9
- Glycolysis / Gluconeogenesis: 13, 17
- Oxidative Phosphorylation: 13, 42
- Pantothenate and CoA biosynthesis: 12, 12
- Selenocompound metabolism: 12, 11
- Thiamine metabolism: 12, 7
- Pentose phosphate pathway: 11, 10
- Riboflavin metabolism: 11, 6
- Carbon fixation in photosynthetic organisms: 10, 14
- Starch and sucrose metabolism: 10, 11
- Amino sugar and nucleotide sugar metabolism: 9, 8
- Citrate cycle (TCA cycle): 9, 10
- Histidine metabolism: 9, 10
- Nicotinate and nicotinamide metabolism: 9, 11
- Ubiquinone and other terpenoid-quinone biosynthesis: 9, 8
- One carbon pool by folate: 8, 4
- Alanine, aspartate and glutamate metabolism: 7, 6
- Pyruvate metabolism: 7, 9
- Glutathione metabolism: 7, 12
- Lysine biosynthesis: 6, 9
- Nitrogen metabolism: 6, 8
- Sulfur metabolism: 6, 9
- Fructose and mannose metabolism: 5, 7
- Lipopolysaccharide biosynthesis: 5, 5
- Peptidoglycan biosynthesis: 5, 6
- D-Glutamine and D-glutamate metabolism: 3, 3
- Glycerophospholipid metabolism: 3, 2
- Valine, leucine and isoleucine degradation: 3, 1
- D-Alanine metabolism: 2, 3
- Butanoate metabolism: 1, 1
- C5-Branched dibasic acid metabolism: 1, 2
- Galactose metabolism: 1, 1
- Lysine degradation: 1, 1
- Maintenance Reaction: 1, 0
- tRNA Formation: 1, 5

Biomass reaction Biomass formation: 0.0234984 Amino Acid Pool biomass precursor + 104 H2O + 104 ATP + 0.0559911 Cell wall Biomass precursor + 0.0131267 DNA biomass precursor + 0.00111921 Free nucleic acids + 0.128431 lipid biomass precursor + 0.0425403 pigments biomass precursor + 0.649245 Protein biomass precursor + 0.0525068 RNA biomass precursor + 0.0324116 BioPool + 0.0268409 Trace metals and minerals => Biomass + 104 ADP + 104 Orthophosphate